One subsystem of KEGG-2 (Salb-GEM), a genome-scale metabolic model of Streptomyces albus J1074: 3 reactions and 5 genes.

1. sedoheptulose-7-phosphate:D-glyceraldehyde-3-phosphate glycolaldehydetransferase;, EC 2.2.1.1
   D-Ribose 5-phosphate + Aminofructose 6-phosphate ⇌ Sedoheptulose 7-phosphate + Iminoerythrose 4-phosphate  (system)
   Genes: WP_003947452.1
   Note: Included by getKEGGModelFromOrganism (using HMMs)

2. phosphoenolpyruvate:imino-D-erythrose-4-phosphate C-(1-carboxyvinyl)transferase (phosphate hydrolysing, 2-carboxy-2-oxoethyl-forming)
   H2O + Phosphoenolpyruvate + Iminoerythrose 4-phosphate ⇌ Orthophosphate + AminoDAHP  (system)
   Genes: WP_003947612.1 or WP_015506852.1
   Note: Included by getKEGGModelFromOrganism (using HMMs)

3. R09854
   2-Methylpropanoyl-CoA + N-Demethyl-desepoxymaytansinol ⇌ CoA + N-Demethyl-desepoxyansamitocin P-3  (system)
   Genes: WP_003951738.1 or WP_003951757.1
   Note: Included by getKEGGModelFromOrganism (using HMMs)

Subsystem: Biosynthesis of ansamycins